Path2Models BMID000000141444: Galactose metabolism
Organism: Bacteroides fragilis (strain ATCC 25285 / NCTC 9343)
19 reactions and 22 genes.
The model assigns no subsystems; reactions are grouped by the KEGG pathway of their KEGG reaction, so a group may be only a fragment of its pathway. Arrows are two-way because the pipeline did not curate directions.

1. ATP:alpha-D-glucose 6-phosphotransferase (MNXR14890_i), EC 2.7.1.1, 2.7.1.2
   H(+) + alpha-D-glucose 6-phosphate(2-) + ADP ⇌ ATP + alpha-D-glucose  (intracellular)
   Genes: BF0512 or BF2552
   KEGG R01786

2. Lactose galactohydrolase (MNXR35625_i), EC 3.2.1.108, 3.2.1.23
   H2O + lactose ⇌ D-galactopyranose + alpha-D-glucose  (intracellular)
   Genes: BF0029 or BF0157 or BF0851 or BF1672 or BF1815 or BF3084 or BF3205
   KEGG R01678, R06098

3. alpha-D-Glucose 6-phosphate phosphohydrolase (MNXR14892_i), EC 3.1.3.9
   H2O + alpha-D-glucose 6-phosphate(2-) ⇌ phosphate + alpha-D-glucose  (intracellular)
   Genes: BF0512 or BF2552
   KEGG R01788

4. R03634 (MNXR35877_i), EC 3.2.1.22
   raffinose + D-galactopyranose ⇌ stachyose + H2O  (intracellular)
   Genes: BF0233 or BF0498 or BF1418 or BF4189
   KEGG R03634, R06152

5. R05549 (MNXR59878_i), EC 3.2.1.22
   melibiose + D-galactopyranose ⇌ manninotriose + H2O  (intracellular)
   Genes: BF0233 or BF0498 or BF1418 or BF4189
   KEGG R05549, R06096

6. Raffinose galactohydrolase (MNXR32322_i), EC 3.2.1.22
   H2O + raffinose ⇌ sucrose + D-galactopyranose  (intracellular)
   Genes: BF0233 or BF0498 or BF1418 or BF4189
   KEGG R01103, R06070

7. Galactosylglycerol galactohydrolase (MNXR31560_i), EC 3.2.1.22
   H2O + 3-beta-D-galactosyl-sn-glycerol ⇌ alditol + D-galactopyranose  (intracellular)
   Genes: BF0233 or BF0498 or BF1418 or BF4189
   KEGG R01104

8. Epimelibiose galactohydrolase (MNXR31168_i), EC 3.2.1.22
   H2O + Epimelibiose ⇌ D-mannopyranose + D-galactopyranose  (intracellular)
   Genes: BF0233 or BF0498 or BF1418 or BF4189
   KEGG R01329, R06142

9. Melibiitol galactohydrolase (MNXR55703_i), EC 3.2.1.22
   H2O + 1-O-β-D-glucopyranosyl-D-mannitol ⇌ D-glucitol + D-galactopyranose  (intracellular)
   Genes: BF0233 or BF0498 or BF1418 or BF4189
   KEGG R02926

10. 3-O-alpha-D-Galactosyl-1D-myo-inositol galactohydrolase (MNXR31508_i), EC 3.2.1.22
   H2O + alpha-D-galactosyl-(1->3)-1D-myo-inositol ⇌ myo-inositol + D-galactopyranose  (intracellular)
   Genes: BF0233 or BF0498 or BF1418 or BF4189
   KEGG R01194, R06093

11. ATP:D-galactose 1-phosphotransferase (MNXR32659_i), EC 2.7.1.6
   H(+) + alpha-D-galactose 1-phosphate(2-) + ADP ⇌ ATP + D-galactopyranose  (intracellular)
   Genes: BF1661
   KEGG R01092

12. Galactan galactohydrolase (MNXR59222_i), EC 3.2.1.23
   H2O + galactan ⇌ galactan + D-galactopyranose  (intracellular)
   Genes: BF0029 or BF0157 or BF0851 or BF1672 or BF1815 or BF3084 or BF3205 or BF3667 or BF3793
   KEGG R01105, R06202

13. melibiose galactohydrolase (MNXR31035_i), EC 3.2.1.20, 3.2.1.22
   melibiose + H2O ⇌ D-glucopyranose + D-galactopyranose  (intracellular)
   Genes: BF0233 or BF0498 or BF1418 or BF4189
   KEGG R01101, R06091

14. sucrose glucohydrolase (MNXR55928_i), EC 3.2.1.10, 3.2.1.20, 3.2.1.26, 3.2.1.48
   sucrose + H2O ⇌ beta-D-fructofuranose + D-glucopyranose  (intracellular)
   Genes: BF1307 or BF1332
   KEGG R00801, R06087

15. ATP:D-tagatose-6-phosphate 1-phosphotransferase (MNXR4173_i), EC 2.7.1.11, 2.7.1.144, 2.7.1.145, 2.7.1.56
   H(+) + D-tagatose 1,6-bisphosphate + ADP ⇌ ATP + D-tagatofuranose 6-phosphate(2-)  (intracellular)
   Genes: BF0176 or BF3537
   KEGG R03236

16. CTP:D-Tagatose 6-phosphate 1-phosphotransferase (MNXR59463_i), EC 2.7.1.11
   2 H(+) + D-tagatose 1,6-bisphosphate + CDP ⇌ CTP(3-) + D-tagatofuranose 6-phosphate(2-)  (intracellular)
   Genes: BF0176 or BF3537
   KEGG R03237

17. UTP:D-Tagatose 6-phosphate 1-phosphotransferase (MNXR59464_i), EC 2.7.1.11
   2 H(+) + D-tagatose 1,6-bisphosphate + UDP ⇌ UTP (3-) + D-tagatofuranose 6-phosphate(2-)  (intracellular)
   Genes: BF0176 or BF3537
   KEGG R03238

18. ITP:D-Tagatose 6-phosphate 1-phosphotransferase (MNXR59465_i), EC 2.7.1.11
   2 H(+) + D-tagatose 1,6-bisphosphate + IDP ⇌ ITP(3-) + D-tagatofuranose 6-phosphate(2-)  (intracellular)
   Genes: BF0176 or BF3537
   KEGG R03239

19. UDP-glucose 4-epimerase (MNXR55998_i), EC 5.1.3.2
   UDP-D-glucose(2-) ⇌ UDP-alpha-D-galactose  (intracellular)
   Genes: BF2613 or BF4355
   KEGG R00291